. (ModelSEED/MicrobiomeNotebooks): Valine, leucine and isoleucine biosynthesis
Organism: Collinsella stercoris DSM 13279
5 reactions.
The model file names no subsystems; reactions are grouped by the subsystem or pathway that their identifiers have in BiGG, VMH, KEGG or MetaCyc, so a group may be only a fragment of its pathway.

1. 2-Oxo-4-methyl-3-carboxypentanoate decarboxylation
   H+ + 2-isopropyl-3-oxosuccinate -> CO2 + 4MOP  (cytosol)

2. acetyl-CoA:3-methyl-2-oxobutanoate C-acetyltransferase (thioester-hydrolysing, carboxymethyl-forming), EC 2.3.3.13, 4.1.3.12
   H2O + Acetyl-CoA + 3-Methyl-2-oxobutanoate -> 2-Isopropylmalate + CoA + H+  (cytosol)

3. (S)-2-Aceto-2-hydroxybutanoate:NADP+ oxidoreductase (isomerizing), EC 1.1.1.86, 5.4.99.3
   2-Aceto-2-hydroxybutanoate -> (R)-3-Hydroxy-3-methyl-2-oxopentanoate  (cytosol)

4. (R)-2,3-Dihydroxy-3-methylpentanoate:NADP+ oxidoreductase (isomerizing), EC 1.1.1.86
   NADPH + H+ + (R)-3-Hydroxy-3-methyl-2-oxopentanoate -> 2,3-Dihydroxy-3-methylvalerate + NADP  (cytosol)

5. (R)-2,3-Dihydroxy-3-methylpentanoate hydro-lyase, EC 4.2.1.9
   2,3-Dihydroxy-3-methylvalerate -> H2O + 3MOP  (cytosol)